Tyrosine metabolism in Bowdeniella nasicola
Subsystem of 208480.4 (emmamglass/ProbioticsAndWomensHealth), a genome-scale metabolic model of Bowdeniella nasicola. It holds 4 reactions and 4 genes.
The model file names no subsystems; reactions are grouped by the subsystem or pathway that their identifiers have in BiGG, VMH, KEGG or MetaCyc, so a group may be only a fragment of its pathway.
Identifiers like pmad:BAY61_05700 are KEGG genes, often of other species, which seem to stand in for this genome's matching genes.

- 5-Carboxy-2-oxohept-3-enedioate + H+ -> 2-Hydroxyhepta-2,4-dienedioate + CO2 in the cytosol. 5-Oxopent-3-ene-1,2,5-tricarboxylate carboxy-lyase (EC 4.1.1.68), encoded by pmad:BAY61_05700 or aad:TC41_0457.
- 2-Oxohept-3-enedioate <-> 2-Hydroxyhepta-2,4-dienedioate in the cytosol. rxn02885 (EC 5.3.2.M1, 5.3.3.-), encoded by pmad:BAY61_05700 or aad:TC41_0457.
- L-Dopa + O2 -> 4-(L-Alanin-3-yl)-2-hydroxy-cis,cis-muconate 6-semialdehyde + H+ in the cytosol. 3,4-Dihydroxy-L-Phenylalanine:Oxygen 4,5-Oxidoreductase (Recyclizing) (EC 1.13.11.-, 1.13.11.29), encoded by mtv:RVBD_0781.
- 5-Carboxymethyl-2-hydroxymuconic semialdehyde + H2O + NAD <-> 5-Carboxymethyl-2-hydroxymuconate + NADH + 2 H+ in the cytosol. 5-carboxymethyl-2-hydroxymuconic-semialdehyde:NAD+ oxidoreductase (EC 1.1.1.312, 1.2.1.45, 1.2.1.60), encoded by fsl:EJO69_09700.

Genes: pmad:BAY61_05700, aad:TC41_0457, mtv:RVBD_0781, fsl:EJO69_09700